Purine metabolism in an organism or community that the file does not name
Subsystem of SRR9206107.asm1 (Gibbons-Lab/2021_microbiome_course_data), a genome-scale metabolic model of an organism or community that the file does not name. It holds 11 reactions and 8 genes.
The model file names no subsystems; reactions are grouped by the subsystem or pathway that their identifiers have in BiGG, VMH, KEGG or MetaCyc, so a group may be only a fragment of its pathway.

reaction | equation | compartment | EC | gene rule | PMID
DGTP:pyruvate 2-O-phosphotransferase, cytosol | DGDP + H+ + Phosphoenolpyruvate -> DGTP + Pyruvate | cytosol | 2.7.1.40 | k141_100_133 or k141_100_138 | -
ANTDR | ATP + Reduced FMN -> DATP + FMN C17H19N4O9P + H2O | cytosol | - | k141_7_164 | -
AP3S | ADP + ATP + 4 H+ -> P1,P3-Bis(5-adenosyl) triphosphate + Diphosphate | cytosol | - | k141_7_49 | -
TPHAP | H2O + P1,P3-Bis(5-adenosyl) triphosphate -> ADP + AMP + 5 H+ | cytosol | - | - | -
ATAH_1 | Allantoate + H2O <-> (-)-Ureidoglycolate + Urea | cytosol | - | - | -
Deoxyguanosine kinase | ATP + Deoxyguanosine -> ADP + DGMP + H+ | cytosol | 2.7.1.113, 2.7.1.145, 2.7.1.74 | k141_7_147 | -
GDPDPKE | ATP + GTP + 6 H+ -> AMP + PppGpp | cytosol | - | k141_24_36 | -
PPGPPDPE | H2O + PppGpp -> GTP + 7 H+ + Diphosphate | cytosol | - | k141_24_36 | -
Nucleoside diphosphate kinase  ATPIDP | ATP + IDP <-> ADP + ITP | cytosol | 2.7.4.6 | k141_76_33 or k141_98_150 | -
RNTR2_2 | Reduced FMN + GTP -> DGTP + FMN C17H19N4O9P + H2O | cytosol | - | k141_7_164 | -
DATP:pyruvate O2-phosphotransferase Purine metabolism EC:2.7.1.40 | DADP + H+ + Phosphoenolpyruvate -> DATP + Pyruvate | cytosol | 2.7.1.40 | k141_100_133 or k141_100_138 | -